A KEGG organism pathway
Organism: Halalkalicoccus jeotgali (Prokaryotes > Archaea > Methanobacteriota > Halalkalicoccus)
Genes are placed on KEGG's reference pathway by orthology. The organism may not use every step.

Reaction sequence 1:
1) 3-Methyl-2-oxobutanoic acid => 2-Dehydropantoate. 5,10-Methylenetetrahydrofolate + 3-Methyl-2-oxobutanoic acid + H2O <=> Tetrahydrofolate + 2-Dehydropantoate (R01226, EC 2.1.2.11). Catalysed by 3-methyl-2-oxobutanoate hydroxymethyltransferase: panB (HacjB3_07390).
2) 2-Dehydropantoate => (R)-Pantoate. (R)-Pantoate + NADP+ <=> 2-Dehydropantoate + NADPH + H+ (R02472, EC 1.1.1.169). Catalysed by 2-dehydropantoate 2-reductase: HacjB3_00580, HacjB3_17528.
3) (R)-Pantoate => (R)-4-Phosphopantoate. ATP + (R)-Pantoate <=> ADP + (R)-4-Phosphopantoate (R09378, EC 2.7.1.169). Catalysed by pantoate kinase: HacjB3_12995.
4) (R)-4-Phosphopantoate => D-4'-Phosphopantothenate. ATP + (R)-4-Phosphopantoate + beta-Alanine <=> AMP + Diphosphate + D-4'-Phosphopantothenate (R09379, EC 6.3.2.36). Catalysed by 4-phosphopantoate---beta-alanine ligase: HacjB3_12990.
5) D-4'-Phosphopantothenate => (R)-4'-Phosphopantothenoyl-L-cysteine. CTP + D-4'-Phosphopantothenate + L-Cysteine <=> CMP + Diphosphate + (R)-4'-Phosphopantothenoyl-L-cysteine (R04231, EC 6.3.2.5). Catalysed by phosphopantothenoylcysteine decarboxylase / phosphopantothenate---cysteine ligase: HacjB3_11935.
6) (R)-4'-Phosphopantothenoyl-L-cysteine => Pantetheine 4'-phosphate. (R)-4'-Phosphopantothenoyl-L-cysteine <=> Pantetheine 4'-phosphate + CO2 (R03269, EC 4.1.1.36). Catalysed by phosphopantothenoylcysteine decarboxylase / phosphopantothenate---cysteine ligase: HacjB3_11935.
7) Pantetheine 4'-phosphate => Dephospho-CoA. ATP + Pantetheine 4'-phosphate <=> Diphosphate + Dephospho-CoA (R03035, EC 2.7.7.3). Catalysed by pantetheine-phosphate adenylyltransferase: HacjB3_07810.
8) Dephospho-CoA => CoA. GTP + Dephospho-CoA <=> GDP + CoA (R12608, EC 2.7.1.237). Catalysed by GTP-dependent dephospho-CoA kinase: HacjB3_03895.

Reaction sequence 2:
1) L-Glutamine => Carbamoyl phosphate. 2 ATP + L-Glutamine + HCO3- + H2O <=> 2 ADP + Orthophosphate + L-Glutamate + Carbamoyl phosphate (R00575, EC 6.3.5.5). Catalysed by carbamoyl-phosphate synthase large subunit: carB (HacjB3_06255); carbamoyl-phosphate synthase small subunit: HacjB3_06270.
2) Carbamoyl phosphate => N-Carbamoyl-L-aspartate. Carbamoyl phosphate + L-Aspartate <=> Orthophosphate + N-Carbamoyl-L-aspartate (R01397, EC 2.1.3.2). Catalysed by aspartate carbamoyltransferase catalytic subunit: pyrB (HacjB3_07945); aspartate carbamoyltransferase regulatory subunit: HacjB3_07950.
3) N-Carbamoyl-L-aspartate => (S)-Dihydroorotate. (S)-Dihydroorotate + H2O <=> N-Carbamoyl-L-aspartate (R01993, EC 3.5.2.3). Catalysed by dihydroorotase: HacjB3_14865.
4) (S)-Dihydroorotate => Orotate. (S)-Dihydroorotate + Quinone <=> Orotate + Hydroquinone (R01868, EC 1.3.5.2). Catalysed by dihydroorotate dehydrogenase: HacjB3_00080.
5) Orotate + 5-Phospho-alpha-D-ribose 1-diphosphate => Orotidine 5'-phosphate. Orotidine 5'-phosphate + Diphosphate <=> Orotate + 5-Phospho-alpha-D-ribose 1-diphosphate (R01870, EC 2.4.2.10). Catalysed by orotate phosphoribosyltransferase: HacjB3_01465.
6) Orotidine 5'-phosphate => UMP. Orotidine 5'-phosphate <=> UMP + CO2 (R00965, EC 4.1.1.23). Catalysed by orotidine-5'-phosphate decarboxylase: HacjB3_04245.

Reaction sequence 3:
1) 5-Amino-6-(1-D-ribitylamino)uracil => 5-Amino-5-(4-hydroxybenzyl)-6-(D-ribitylimino)-5,6-dihydrouracil. 5-Amino-6-(1-D-ribitylamino)uracil + L-Tyrosine + S-Adenosyl-L-methionine <=> 5-Amino-5-(4-hydroxybenzyl)-6-(D-ribitylimino)-5,6-dihydrouracil + Iminoglycine + L-Methionine + 5'-Deoxyadenosine (R12161, EC 2.5.1.147). Catalysed by 5-amino-6-(D-ribitylamino)uracil---L-tyrosine 4-hydroxyphenyl transferase: HacjB3_04925.
2) 5-Amino-5-(4-hydroxybenzyl)-6-(D-ribitylimino)-5,6-dihydrouracil => 7,8-Didemethyl-8-hydroxy-5-deazariboflavin. 5-Amino-5-(4-hydroxybenzyl)-6-(D-ribitylimino)-5,6-dihydrouracil + S-Adenosyl-L-methionine <=> 7,8-Didemethyl-8-hydroxy-5-deazariboflavin + Ammonia + L-Methionine + 5'-Deoxyadenosine (R12162, EC 4.3.1.32). Catalysed by 7,8-didemethyl-8-hydroxy-5-deazariboflavin synthase: cofG (HacjB3_04935).
3) New starting compound: (2S)-2-Phospholactate => (2S)-Lactyl-2-diphospho-5'-guanosine. (2S)-2-Phospholactate + GTP <=> (2S)-Lactyl-2-diphospho-5'-guanosine + Diphosphate (R09397, EC 2.7.7.68). Catalysed by 2-phospho-L-lactate/phosphoenolpyruvate guanylyltransferase: HacjB3_04940.
4) (2S)-Lactyl-2-diphospho-5'-guanosine + 7,8-Didemethyl-8-hydroxy-5-deazariboflavin => Coenzyme F420-0. 7,8-Didemethyl-8-hydroxy-5-deazariboflavin + (2S)-Lactyl-2-diphospho-5'-guanosine <=> Coenzyme F420-0 + GMP (R09398, EC 2.7.8.28). Catalysed by LPPG:FO 2-phospho-L-lactate transferase: HacjB3_07015.
5) Coenzyme F420-0 => Coenzyme F420-1. Coenzyme F420-0 + GTP + L-Glutamate <=> Coenzyme F420-1 + GDP + Orthophosphate (R09399, EC 6.3.2.31). Catalysed by coenzyme F420-0:L-glutamate ligase / coenzyme F420-1:gamma-L-glutamate ligase: HacjB3_13300.
6) Coenzyme F420-1 => Coenzyme F420. Coenzyme F420-1 + GTP + L-Glutamate <=> Coenzyme F420 + GDP + Orthophosphate (R09400, EC 6.3.2.34). Catalysed by coenzyme F420-0:L-glutamate ligase / coenzyme F420-1:gamma-L-glutamate ligase: HacjB3_13300.

Reaction sequence 4:
1) UMP <=> UDP. ATP + UMP <=> ADP + UDP (R00158, EC 2.7.4.22). Catalysed by uridylate kinase: pyrH (HacjB3_04300).
2) UDP <=> UTP. ATP + UDP <=> ADP + UTP (R00156, EC 2.7.4.6). Catalysed by nucleoside-diphosphate kinase: ndk (HacjB3_08660).
3) UTP => CTP. ATP + UTP + Ammonia <=> ADP + Orthophosphate + CTP (R00571, EC 6.3.4.2). Catalysed by CTP synthase: pyrG (HacjB3_06335). Alternatively: ATP + UTP + L-Glutamine + H2O <=> ADP + Orthophosphate + CTP + L-Glutamate (R00573, EC 6.3.4.2). Catalysed by CTP synthase: pyrG.
4) CTP <=> CDP. ATP + CDP <=> ADP + CTP (R00570, EC 2.7.4.6). Catalysed by nucleoside-diphosphate kinase: ndk.

Reaction sequence 5:
1) GTP => (8S)-3',8-Cyclo-7,8-dihydroguanosine 5'-triphosphate. GTP + S-Adenosyl-L-methionine + Reduced acceptor <=> (8S)-3',8-Cyclo-7,8-dihydroguanosine 5'-triphosphate + 5'-Deoxyadenosine + L-Methionine + Acceptor (R09394, EC 4.1.99.22). Catalysed by GTP 3',8-cyclase: HacjB3_08785.
2) (8S)-3',8-Cyclo-7,8-dihydroguanosine 5'-triphosphate => Precursor Z. (8S)-3',8-Cyclo-7,8-dihydroguanosine 5'-triphosphate + H2O <=> Precursor Z + Diphosphate (R11372, EC 4.6.1.17). Catalysed by cyclic pyranopterin monophosphate synthase: HacjB3_09320.
3) Precursor Z => Molybdopterin. Precursor Z + 2 Thiocarboxy-[sulfur-carrier protein] <=> Molybdopterin + 2 Sulfur-carrier protein (R09395, EC 2.8.1.12). Catalysed by molybdopterin synthase catalytic subunit: HacjB3_04295.
4) Molybdopterin => Adenylated molybdopterin. ATP + Molybdopterin <=> Diphosphate + Adenylated molybdopterin (R09726, EC 2.7.7.75). Catalysed by molybdopterin adenylyltransferase: HacjB3_06315.
5) Adenylated molybdopterin => Molybdoenzyme molybdenum cofactor. Adenylated molybdopterin + Molybdate <=> Molybdoenzyme molybdenum cofactor + AMP + H2O (R09735, EC 2.10.1.1). Catalysed by molybdopterin molybdotransferase: HacjB3_06080, HacjB3_06090, HacjB3_16001.

Reaction sequence 6:
1) IMP => N6-(1,2-Dicarboxyethyl)-AMP. GTP + IMP + L-Aspartate <=> GDP + Orthophosphate + N6-(1,2-Dicarboxyethyl)-AMP (R01135, EC 6.3.4.4). Catalysed by adenylosuccinate synthase: HacjB3_08395.
2) N6-(1,2-Dicarboxyethyl)-AMP => AMP. N6-(1,2-Dicarboxyethyl)-AMP <=> Fumarate + AMP (R01083, EC 4.3.2.2). Catalysed by adenylosuccinate lyase: HacjB3_13780.
3) AMP => ADP. ATP + AMP <=> 2 ADP (R00127, EC 2.7.4.3). Catalysed by adenylate kinase: HacjB3_05720; adenylate kinase: HacjB3_07425.
4) ADP => ATP. ATP + NDP <=> ADP + Nucleoside triphosphate (R00331, EC 2.7.4.6). Catalysed by nucleoside-diphosphate kinase: ndk.

Reaction sequence 7 (genes listed for only part of it):
1) L-Glutamyl-tRNA(Glu) => (S)-4-Amino-5-oxopentanoate. L-Glutamyl-tRNA(Glu) + NADPH + H+ <=> (S)-4-Amino-5-oxopentanoate + tRNA(Glu) + NADP+ (R04109, EC 1.2.1.70). Catalysed by glutamyl-tRNA reductase: hemA (HacjB3_06110).
2) (S)-4-Amino-5-oxopentanoate => 5-Aminolevulinate. 5-Aminolevulinate <=> (S)-4-Amino-5-oxopentanoate (R02272, EC 5.4.3.8). Catalysed by glutamate-1-semialdehyde 2,1-aminomutase: HacjB3_00500, HacjB3_08770.
3) 5-Aminolevulinate => Porphobilinogen. 2 5-Aminolevulinate <=> Porphobilinogen + 2 H2O (R00036, EC 4.2.1.24). Catalysed by porphobilinogen synthase: HacjB3_00470.
4) Porphobilinogen => Hydroxymethylbilane. 4 Porphobilinogen + H2O <=> Hydroxymethylbilane + 4 Ammonia (R00084, EC 2.5.1.61). Catalysed by hydroxymethylbilane synthase: HacjB3_00530.
5) Hydroxymethylbilane => Uroporphyrinogen III. Hydroxymethylbilane <=> Uroporphyrinogen III + H2O (R03165, EC 4.2.1.75). Catalysed by uroporphyrinogen-III synthase: hemD (HacjB3_00540), hemD (HacjB3_18848), hemD (HacjB3_18883).
6) Uroporphyrinogen III => Precorrin 2. 2 S-Adenosyl-L-methionine + Uroporphyrinogen III <=> 2 S-Adenosyl-L-homocysteine + Precorrin 2 (R03194, EC 2.1.1.107). Catalysed by uroporphyrin-III C-methyltransferase: HacjB3_00535.
7) Precorrin 2 => Sirohydrochlorin. Precorrin 2 + NAD+ <=> Sirohydrochlorin + NADH + H+ (R03947, EC 1.3.1.76). Catalysed by precorrin-2 dehydrogenase: HacjB3_06115.
8) Sirohydrochlorin => Siroheme. Reaction R02864. No gene is listed for this step.

Reaction sequence 8 (genes listed for only part of it):
1) Chorismate <=> Isochorismate (R01717, EC 5.4.4.2). Catalysed by menaquinone-specific isochorismate synthase: HacjB3_08360.
2) Isochorismate => 2-Succinyl-5-enolpyruvyl-6-hydroxy-3-cyclohexene-1-carboxylate. Isochorismate + 2-Oxoglutarate <=> 2-Succinyl-5-enolpyruvyl-6-hydroxy-3-cyclohexene-1-carboxylate + CO2 (R08165, EC 2.2.1.9). Catalysed by 2-succinyl-5-enolpyruvyl-6-hydroxy-3-cyclohexene-1-carboxylate synthase: HacjB3_08355.
3) 2-Succinyl-5-enolpyruvyl-6-hydroxy-3-cyclohexene-1-carboxylate => (1R,6R)-6-Hydroxy-2-succinylcyclohexa-2,4-diene-1-carboxylate. Reaction R08166. No gene is listed for this step.
4) (1R,6R)-6-Hydroxy-2-succinylcyclohexa-2,4-diene-1-carboxylate => 2-Succinylbenzoate. 2-Succinylbenzoate + H2O <=> (1R,6R)-6-Hydroxy-2-succinylcyclohexa-2,4-diene-1-carboxylate (R04031, EC 4.2.1.113). Catalysed by o-succinylbenzoate synthase: HacjB3_08330.
5) 2-Succinylbenzoate => 2-Succinylbenzoyl-CoA. ATP + 2-Succinylbenzoate + CoA <=> AMP + Diphosphate + 2-Succinylbenzoyl-CoA (R04030, EC 6.2.1.26). Catalysed by o-succinylbenzoate---CoA ligase: HacjB3_08325.
6) 2-Succinylbenzoyl-CoA => 1,4-Dihydroxy-2-naphthoyl-CoA. 2-Succinylbenzoyl-CoA <=> 1,4-Dihydroxy-2-naphthoyl-CoA + H2O (R07263, EC 4.1.3.36). Catalysed by naphthoate synthase: HacjB3_08350.
7) 1,4-Dihydroxy-2-naphthoyl-CoA => 1,4-Dihydroxy-2-naphthoate. Reaction R07262. No gene is listed for this step.
8) 1,4-Dihydroxy-2-naphthoate + all-trans-Polyprenyl diphosphate => Demethylmenaquinol. all-trans-Polyprenyl diphosphate + 1,4-Dihydroxy-2-naphthoate <=> Demethylmenaquinol + Diphosphate + CO2 (R10757, EC 2.5.1.74). Catalysed by 1,4-dihydroxy-2-naphthoate polyprenyltransferase: HacjB3_08335.
9) Demethylmenaquinol => Menaquinol. Reaction R09736. No gene is listed for this step.

Reaction sequence 9 (genes listed for only part of it):
1) Cob(II)yrinate a,c diamide => Adenosyl cobyrinate a,c diamide. 2 ATP + 2 Cob(II)yrinate a,c diamide + [Reduced NADPH---hemoprotein reductase] <=> 2 Triphosphate + 2 Adenosyl cobyrinate a,c diamide + [Oxidized NADPH---hemoprotein reductase] (R12184, EC 2.5.1.17). Catalysed by cob(I)alamin adenosyltransferase: HacjB3_06830; cob(I)alamin adenosyltransferase: HacjB3_12805.
2) Adenosyl cobyrinate a,c diamide => Adenosyl cobyrinate hexaamide. Adenosyl cobyrinate a,c diamide + 4 L-Glutamine + 4 ATP + 4 H2O <=> Adenosyl cobyrinate hexaamide + 4 L-Glutamate + 4 Orthophosphate + 4 ADP (R05225, EC 6.3.5.10). Catalysed by adenosylcobyric acid synthase: HacjB3_12810.
3) Adenosyl cobyrinate hexaamide => Adenosyl cobinamide. ATP + Adenosyl cobyrinate hexaamide + (R)-1-Aminopropan-2-ol <=> ADP + Orthophosphate + Adenosyl cobinamide (R07302, EC 6.3.1.10). Catalysed by adenosylcobinamide-phosphate synthase: HacjB3_12780.
4) Adenosyl cobinamide => Adenosyl cobinamide phosphate. Reaction R05221 or R06558. No gene is listed for this step.
Alternative to steps 3-4: Adenosyl cobyrinate hexaamide => Adenosyl cobinamide phosphate. Adenosyl cobyrinate hexaamide + D-1-Aminopropan-2-ol O-phosphate + ATP <=> Adenosyl cobinamide phosphate + ADP + Orthophosphate (R06529, EC 6.3.1.10). Catalysed by adenosylcobinamide-phosphate synthase: HacjB3_12780.
5) Adenosyl cobinamide phosphate => Adenosine-GDP-cobinamide. Reaction R05222. No gene is listed for this step.
6) New starting compound: Dimethylbenzimidazole => N1-(5-Phospho-alpha-D-ribosyl)-5,6-dimethylbenzimidazole. Reaction R04148. No gene is listed for this step.
7) N1-(5-Phospho-alpha-D-ribosyl)-5,6-dimethylbenzimidazole => alpha-Ribazole. Reaction R04594. No gene is listed for this step.
8) Adenosine-GDP-cobinamide + alpha-Ribazole => Cobamide coenzyme. Cobamide coenzyme + GMP <=> Adenosine-GDP-cobinamide + alpha-Ribazole (R05223, EC 2.7.8.26). Catalysed by adenosylcobinamide-GDP ribazoletransferase: HacjB3_12785.

Reaction sequence 10 (genes listed for only part of it):
1) GTP => 2,5-Diamino-6-(5-phospho-D-ribosylamino)pyrimidin-4(3H)-one. Reaction R00425. No gene is listed for this step.
2) 2,5-Diamino-6-(5-phospho-D-ribosylamino)pyrimidin-4(3H)-one => 2,5-Diamino-6-(5-phospho-D-ribitylamino)pyrimidin-4(3H)-one. 2,5-Diamino-6-(5-phospho-D-ribosylamino)pyrimidin-4(3H)-one + NADH + H+ <=> 2,5-Diamino-6-(5-phospho-D-ribitylamino)pyrimidin-4(3H)-one + NAD+ (R09375, EC 1.1.1.302). Catalysed by 2,5-diamino-6-(ribosylamino)-4(3H)-pyrimidinone 5'-phosphate reductase: HacjB3_09430. Alternatively: 2,5-Diamino-6-(5-phospho-D-ribosylamino)pyrimidin-4(3H)-one + NADPH + H+ <=> 2,5-Diamino-6-(5-phospho-D-ribitylamino)pyrimidin-4(3H)-one + NADP+ (R09376, EC 1.1.1.302). Catalysed by 2,5-diamino-6-(ribosylamino)-4(3H)-pyrimidinone 5'-phosphate reductase: HacjB3_09430.
3) 2,5-Diamino-6-(5-phospho-D-ribitylamino)pyrimidin-4(3H)-one => 5-Amino-6-(5'-phospho-D-ribitylamino)uracil. Reaction R09377. No gene is listed for this step.
4) 5-Amino-6-(5'-phospho-D-ribitylamino)uracil => 5-Amino-6-(1-D-ribitylamino)uracil. Reaction R07280. No gene is listed for this step.
5) New starting compound: D-Ribulose 5-phosphate => L-3,4-Dihydroxybutan-2-one 4-phosphate. D-Ribulose 5-phosphate <=> L-3,4-Dihydroxybutan-2-one 4-phosphate + Formate (R07281, EC 4.1.99.12). Catalysed by 3,4-dihydroxy 2-butanone 4-phosphate synthase: HacjB3_01975.
6) 5-Amino-6-(1-D-ribitylamino)uracil + L-3,4-Dihydroxybutan-2-one 4-phosphate => 6,7-Dimethyl-8-(D-ribityl)lumazine. 5-Amino-6-(1-D-ribitylamino)uracil + L-3,4-Dihydroxybutan-2-one 4-phosphate <=> 6,7-Dimethyl-8-(D-ribityl)lumazine + 2 H2O + Orthophosphate (R04457, EC 2.5.1.78). Catalysed by 6,7-dimethyl-8-ribityllumazine synthase: ribH (HacjB3_11805).
7) 6,7-Dimethyl-8-(D-ribityl)lumazine => Riboflavin. 2 6,7-Dimethyl-8-(D-ribityl)lumazine <=> Riboflavin + 5-Amino-6-(1-D-ribitylamino)uracil (R00066, EC 2.5.1.9). Catalysed by riboflavin synthase: HacjB3_13530.
8) Riboflavin => FMN. Reaction R00549. No gene is listed for this step.
9) FMN => FAD. Reaction R00161. No gene is listed for this step.

Reaction sequence 11 (genes listed for only part of it):
1) L-Valine <=> 3-Methyl-2-oxobutanoic acid. L-Valine + 2-Oxoglutarate <=> 3-Methyl-2-oxobutanoic acid + L-Glutamate (R01214, EC 2.6.1.42). Catalysed by branched-chain amino acid aminotransferase: HacjB3_01980.
2) 3-Methyl-2-oxobutanoic acid => 2-Dehydropantoate. Reaction R01226 (panB), as in step 1 of reaction sequence 1.
3) 2-Dehydropantoate => (R)-Pantoate. Reaction R02472 (HacjB3_00580, HacjB3_17528), as in step 2 of reaction sequence 1.
4) New starting compound: L-Aspartate => beta-Alanine. L-Aspartate <=> beta-Alanine + CO2 (R00489, EC 4.1.1.11). Catalysed by tyrosine decarboxylase / aspartate 1-decarboxylase: HacjB3_13125.
5) (R)-Pantoate + beta-Alanine => Pantothenate. Reaction R02473. No gene is listed for this step.

Reaction sequence 12 (genes listed for only part of it):
1) Glycine + NAD+ => ADP-5-ethyl-4-methylthiazole-2-carboxylate. NAD+ + Glycine + Hydrogen sulfide <=> Nicotinamide + ADP-5-ethyl-4-methylthiazole-2-carboxylate + 3 H2O (R12026, EC 2.4.2.59). Catalysed by sulfide-dependent adenosine diphosphate thiazole synthase: HacjB3_12970.
2) ADP-5-ethyl-4-methylthiazole-2-carboxylate => 2-(2-Carboxy-4-methylthiazol-5-yl)ethyl phosphate. Reaction R10711. No gene is listed for this step.
3) New starting compound: Aminoimidazole ribotide => 4-Amino-2-methyl-5-(phosphooxymethyl)pyrimidine. Reaction R03472. No gene is listed for this step.
4) 4-Amino-2-methyl-5-(phosphooxymethyl)pyrimidine => 4-Amino-5-hydroxymethyl-2-methylpyrimidine diphosphate. ATP + 4-Amino-2-methyl-5-(phosphooxymethyl)pyrimidine <=> ADP + 4-Amino-5-hydroxymethyl-2-methylpyrimidine diphosphate (R04509, EC 2.7.4.7). Catalysed by hydroxymethylpyrimidine kinase / phosphomethylpyrimidine kinase / thiamine-phosphate diphosphorylase: HacjB3_14355.
5) 4-Amino-5-hydroxymethyl-2-methylpyrimidine diphosphate + 2-(2-Carboxy-4-methylthiazol-5-yl)ethyl phosphate => Thiamin monophosphate. 4-Amino-5-hydroxymethyl-2-methylpyrimidine diphosphate + 2-(2-Carboxy-4-methylthiazol-5-yl)ethyl phosphate <=> Thiamin monophosphate + Diphosphate + CO2 (R10712, EC 2.5.1.3). Catalysed by hydroxymethylpyrimidine kinase / phosphomethylpyrimidine kinase / thiamine-phosphate diphosphorylase: HacjB3_14355.
6) Thiamin monophosphate => Thiamin diphosphate. ATP + Thiamin monophosphate <=> ADP + Thiamin diphosphate (R00617, EC 2.7.4.16). Catalysed by thiamine-monophosphate kinase: HacjB3_04280.

Reaction sequence 13 (genes listed for only part of it):
1) Tetrahydrofolate => 5,10-Methylenetetrahydrofolate. 5,10-Methylenetetrahydrofolate + Glycine + H2O <=> Tetrahydrofolate + L-Serine (R00945, EC 2.1.2.1). Catalysed by glycine hydroxymethyltransferase: glyA (HacjB3_08980).
2) 5,10-Methylenetetrahydrofolate <=> 5,10-Methenyltetrahydrofolate. 5,10-Methylenetetrahydrofolate + NADP+ <=> 5,10-Methenyltetrahydrofolate + NADPH (R01220, EC 1.5.1.5). Catalysed by methylenetetrahydrofolate dehydrogenase (NADP+) / methenyltetrahydrofolate cyclohydrolase: HacjB3_09010.
3) 5,10-Methenyltetrahydrofolate <=> 10-Formyltetrahydrofolate. 5,10-Methenyltetrahydrofolate + H2O <=> 10-Formyltetrahydrofolate + H+ (R01655, EC 3.5.4.9). Catalysed by methylenetetrahydrofolate dehydrogenase (NADP+) / methenyltetrahydrofolate cyclohydrolase: HacjB3_09010.
4) 10-Formyltetrahydrofolate => Tetrahydrofolate. Reaction R00943. No gene is listed for this step.

Reaction sequence 14 (genes listed for only part of it):
1) Siroheme => 12,18-Didecarboxysiroheme. Siroheme <=> 12,18-Didecarboxysiroheme + 2 CO2 (R12000, EC 4.1.1.111). Catalysed by siroheme decarboxylase: HacjB3_03595, HacjB3_06120.
2) 12,18-Didecarboxysiroheme => Fe-coproporphyrin III. Reaction R12001. No gene is listed for this step.
3) Fe-coproporphyrin III => Heme. Fe-coproporphyrin III + 2 Hydrogen peroxide <=> Heme + 2 CO2 + 4 H2O (R11522, EC 1.3.98.5). Catalysed by hydrogen peroxide-dependent heme synthase: HacjB3_04330.

Reaction sequence 15 (genes listed for only part of it):
1) Octanoyl-[acp] => [Lipoyl-carrier protein E2]-N6-octanoyl-L-lysine. Reaction R12427. No gene is listed for this step.
2) [Lipoyl-carrier protein E2]-N6-octanoyl-L-lysine => Enzyme N6-(dihydrolipoyl)lysine. [Lipoyl-carrier protein E2]-N6-octanoyl-L-lysine + [Fe-S] cluster scaffold protein carrying a [4Fe-4S]2+ cluster + 2 S-Adenosyl-L-methionine + 2 Reduced [2Fe-2S] ferredoxin + 8 H+ <=> Enzyme N6-(dihydrolipoyl)lysine + [Fe-S] cluster scaffold protein + 2 Hydrogen sulfide + 4 Fe2+ + 2 L-Methionine + 2 5'-Deoxyadenosine + 2 Oxidized [2Fe-2S] ferredoxin (R12423, EC 2.8.1.8). Catalysed by lipoyl synthase: HacjB3_00110.
3) From the substrate of step 1: Octanoyl-[acp] => [Glycine cleavage system H]-N6-octanoyl-L-lysine. Reaction R12428. No gene is listed for this step.
4) [Glycine cleavage system H]-N6-octanoyl-L-lysine => Dihydrolipoylprotein. [Glycine cleavage system H]-N6-octanoyl-L-lysine + [Fe-S] cluster scaffold protein carrying a [4Fe-4S]2+ cluster + 2 S-Adenosyl-L-methionine + 2 Reduced [2Fe-2S] ferredoxin + 8 H+ <=> Dihydrolipoylprotein + [Fe-S] cluster scaffold protein + 2 Hydrogen sulfide + 4 Fe2+ + 2 L-Methionine + 2 5'-Deoxyadenosine + 2 Oxidized [2Fe-2S] ferredoxin (R12424, EC 2.8.1.8). Catalysed by lipoyl synthase: HacjB3_00110.

Further reactions:
Sirohydrochlorin => Cobalt-sirohydrochlorin. Sirohydrochlorin + Cobalt ion <=> Cobalt-sirohydrochlorin + 2 H+ (R05807, EC 4.99.1.3). Catalysed by sirohydrochlorin cobaltochelatase: HacjB3_08455.
Cobyrinate => Cob(II)yrinate a,c diamide. Cobyrinate + 2 L-Glutamine + 2 ATP + 2 H2O <=> Cob(II)yrinate a,c diamide + 2 L-Glutamate + 2 ADP + 2 Orthophosphate (R05815, EC 6.3.5.11). Catalysed by cobyrinic acid a,c-diamide synthase: HacjB3_12905.
Hydrogenobyrinate => Hydrogenobyrinate a,c diamide. Hydrogenobyrinate + 2 L-Glutamine + 2 ATP + 2 H2O <=> Hydrogenobyrinate a,c diamide + 2 Orthophosphate + 2 L-Glutamate + 2 ADP (R05224, EC 6.3.5.9). Catalysed by cobyrinic acid a,c-diamide synthase: HacjB3_12905.
L-Glutamate => L-Glutamyl-tRNA(Glu). tRNA(Glu) + L-Glutamate + ATP <=> L-Glutamyl-tRNA(Glu) + Diphosphate + AMP (R05578, EC 6.1.1.17). Catalysed by glutamyl-tRNA synthetase: gltX (HacjB3_08690).
3-Ketoglutaryl-[acp] methyl ester => 3-Hydroxyglutaryl-[acp] methyl ester. 3-Ketoglutaryl-[acp] methyl ester + NADPH + H+ <=> 3-Hydroxyglutaryl-[acp] methyl ester + NADP+ (R10116, EC 1.1.1.100). Catalysed by 3-oxoacyl-[acyl-carrier protein] reductase: HacjB3_00015, HacjB3_09590, HacjB3_15100, HacjB3_17573, HacjB3_17793, HacjB3_18583.
3-Ketopimeloyl-[acp] methyl ester => 3-Hydroxypimeloyl-[acp] methyl ester. 3-Ketopimeloyl-[acp] methyl ester + NADPH + H+ <=> 3-Hydroxypimeloyl-[acp] methyl ester + NADP+ (R10120, EC 1.1.1.100). Catalysed by 3-oxoacyl-[acyl-carrier protein] reductase: HacjB3_00015, HacjB3_09590, HacjB3_15100, HacjB3_17573, HacjB3_17793, HacjB3_18583.
Adenylyl-[sulfur-carrier protein] => Thiocarboxy-[sulfur-carrier protein]. [Enzyme]-S-sulfanylcysteine + Adenylyl-[sulfur-carrier protein] + Reduced acceptor <=> AMP + Thiocarboxy-[sulfur-carrier protein] + [Enzyme]-cysteine + Acceptor (R07461, EC 2.8.1.4). Catalysed by tRNA uracil 4-sulfurtransferase: HacjB3_07915.
Deamino-NAD+ => NAD+. ATP + Deamino-NAD+ + Ammonia <=> AMP + Diphosphate + NAD+ (R00189, EC 6.3.1.5). Catalysed by NAD+ synthase: HacjB3_04365, HacjB3_06015.
6-(Hydroxymethyl)-7,8-dihydropterin => Dihydropteroate. 6-(Hydroxymethyl)-7,8-dihydropterin + 4-Aminobenzoate <=> Dihydropteroate + H2O (R03066, EC 2.5.1.15). Catalysed by dihydropteroate synthase: HacjB3_07600.
6-Hydroxymethyl-7,8-dihydropterin diphosphate => Dihydropteroate. 6-Hydroxymethyl-7,8-dihydropterin diphosphate + 4-Aminobenzoate <=> Diphosphate + Dihydropteroate (R03067, EC 2.5.1.15). Catalysed by dihydropteroate synthase: HacjB3_07600.
UDP-glucose => UDP-glucuronate. UDP-glucose + H2O + 2 NAD+ <=> UDP-glucuronate + 2 NADH + 2 H+ (R00286, EC 1.1.1.22). Catalysed by UDPglucose 6-dehydrogenase: HacjB3_03390.
L-Tyrosine => Tyramine. L-Tyrosine <=> Tyramine + CO2 (R00736, EC 4.1.1.25). Catalysed by tyrosine decarboxylase / aspartate 1-decarboxylase: HacjB3_13125.
3-Aminopropanal => beta-Alanine. 3-Aminopropanal + NAD+ + H2O <=> beta-Alanine + NADH + H+ (R00904, EC 1.2.1.3). Catalysed by aldehyde dehydrogenase (NAD+): HacjB3_10575, HacjB3_11375, HacjB3_17563.
Dihydrolipoylprotein => Enzyme N6-(dihydrolipoyl)lysine. Dihydrolipoylprotein + Lipoyl-carrier protein E2 <=> Glycine cleavage system H + Enzyme N6-(dihydrolipoyl)lysine (R12432, EC 2.3.1.204). Catalysed by lipoyl-[GcvH]:protein N-lipoyltransferase: HacjB3_14860.
2-Methyl-6-solanyl-1,4-benzoquinol => Plastoquinol-9. S-Adenosyl-L-methionine + 2-Methyl-6-solanyl-1,4-benzoquinol <=> S-Adenosyl-L-homocysteine + Plastoquinol-9 (R10709, EC 2.1.1.295). Catalysed by MPBQ/MSBQ methyltransferase: HacjB3_15446, HacjB3_19178.
D-Ribose 5-phosphate + D-Glyceraldehyde 3-phosphate + L-Glutamine => Pyridoxal phosphate. D-Ribose 5-phosphate + D-Glyceraldehyde 3-phosphate + L-Glutamine <=> Pyridoxal phosphate + L-Glutamate + 3 H2O + Orthophosphate (R10089, EC 4.3.3.6). Catalysed by pyridoxal 5'-phosphate synthase pdxS subunit: HacjB3_06190; pyridoxal 5'-phosphate synthase pdxT subunit: HacjB3_13370.
2-Methyl-6-phytylquinol => 2,3-Dimethyl-5-phytylquinol. 2-Methyl-6-phytylquinol + S-Adenosyl-L-methionine <=> 2,3-Dimethyl-5-phytylquinol + S-Adenosyl-L-homocysteine (R07501, EC 2.1.1.295). Catalysed by MPBQ/MSBQ methyltransferase: HacjB3_15446, HacjB3_19178.
Heme => Heme O. Heme + H2O + trans,trans-Farnesyl diphosphate <=> Heme O + Diphosphate (R07411, EC 2.5.1.141). Catalysed by heme o synthase: HacjB3_11560.
Heme O => Heme A. Heme O + H2O + 2 Acceptor <=> Heme A + 2 Reduced acceptor (R07412, EC 1.17.99.9). Catalysed by heme a synthase: HacjB3_06690.
7,8-Dihydroneopterin 3'-triphosphate => 6-Pyruvoyltetrahydropterin. 7,8-Dihydroneopterin 3'-triphosphate <=> 6-Pyruvoyltetrahydropterin + Triphosphate (R04286, EC 4.2.3.12). Catalysed by 6-pyruvoyltetrahydropterin/6-carboxytetrahydropterin synthase: HacjB3_15020.
4-Methyl-5-(2-phosphooxyethyl)thiazole + 4-Amino-5-hydroxymethyl-2-methylpyrimidine diphosphate => Thiamin monophosphate. 4-Amino-5-hydroxymethyl-2-methylpyrimidine diphosphate + 4-Methyl-5-(2-phosphooxyethyl)thiazole <=> Diphosphate + Thiamin monophosphate (R03223, EC 2.5.1.3). Catalysed by hydroxymethylpyrimidine kinase / phosphomethylpyrimidine kinase / thiamine-phosphate diphosphorylase: HacjB3_14355.
NAD+ => NADP+. ATP + NAD+ <=> ADP + NADP+ (R00104, EC 2.7.1.23). Catalysed by NAD+ kinase: HacjB3_03760, HacjB3_11085.
Thiamine => 5-(2-Hydroxyethyl)-4-methylthiazole + 4-Amino-5-hydroxymethyl-2-methylpyrimidine. Thiamine + H2O <=> 4-Amino-5-hydroxymethyl-2-methylpyrimidine + 5-(2-Hydroxyethyl)-4-methylthiazole + H+ (R02133, EC 3.5.99.2). Catalysed by thiaminase (transcriptional activator TenA): HacjB3_01130, HacjB3_01135.
4-Amino-5-hydroxymethyl-2-methylpyrimidine => 4-Amino-2-methyl-5-(phosphooxymethyl)pyrimidine. ATP + 4-Amino-5-hydroxymethyl-2-methylpyrimidine <=> ADP + 4-Amino-2-methyl-5-(phosphooxymethyl)pyrimidine (R03471, EC 2.7.1.49). Catalysed by hydroxymethylpyrimidine kinase / phosphomethylpyrimidine kinase / thiamine-phosphate diphosphorylase: HacjB3_14355.
Enzyme N6-(dihydrolipoyl)lysine <=> Enzyme N6-(lipoyl)lysine. Enzyme N6-(dihydrolipoyl)lysine + NAD+ <=> Enzyme N6-(lipoyl)lysine + NADH + H+ (R07618, EC 1.8.1.4). Catalysed by dihydrolipoyl dehydrogenase: HacjB3_00135.
L-Methionine => S-Adenosyl-L-methionine. Orthophosphate + Diphosphate + S-Adenosyl-L-methionine <=> ATP + L-Methionine + H2O (R00177, EC 2.5.1.6). Catalysed by S-adenosylmethionine synthetase: HacjB3_07920.
Nicotinate => Nicotinate D-ribonucleotide. Nicotinate D-ribonucleotide + Diphosphate + ADP + Orthophosphate <=> Nicotinate + 5-Phospho-alpha-D-ribose 1-diphosphate + ATP + H2O + H+ (R01724, EC 6.3.4.21). Catalysed by nicotinate phosphoribosyltransferase: HacjB3_14820.
Cob(I)alamin => Cobamide coenzyme. ATP + Cob(I)alamin <=> Triphosphate + Cobamide coenzyme (R01492, EC 2.5.1.17). Catalysed by cob(I)alamin adenosyltransferase: HacjB3_06830; cob(I)alamin adenosyltransferase: HacjB3_12805.
Octanoic acid => [Lipoyl-carrier protein E2]-N6-octanoyl-L-lysine. ATP + Octanoic acid + Lipoyl-carrier protein E2 <=> [Lipoyl-carrier protein E2]-N6-octanoyl-L-lysine + AMP + Diphosphate (R12429, EC 6.3.1.20). Catalysed by lipoate---protein ligase: HacjB3_13620.

This pathway is Biosynthesis of cofactors - Halalkalicoccus jeotgali.
KEGG pathway hje01240
Class: Pathway map

Modules complete in this genome:
Adenine ribonucleotide biosynthesis, IMP => ADP,ATP (M00049)
De novo pyrimidine biosynthesis, glutamine (+ PRPP) => UMP (M00051)
Pyrimidine ribonucleotide biosynthesis, UMP => UDP/UTP,CDP/CTP (M00052)
F420 biosynthesis, archaea (M00378)
Molybdenum cofactor biosynthesis, GTP => molybdenum cofactor (M00880)
Coenzyme A biosynthesis, archaea, 2-oxoisovalerate => 4-phosphopantoate => CoA (M00914)
Pyridoxal phosphate biosynthesis, R5P + glyceraldehyde-3P + glutamine => pyridoxal-P (M00916)
